One subsystem of modelDecompSCT_new2 (opencobra/COBRA.papers), a genome-scale metabolic model of Homo sapiens: 20 reactions and 15 genes.

reaction | equation | compartment | EC | gene rule | PMID
Hydrolysis of Alanylalanine | H2O + D-Alanyl-D-Alanine <-> 2 L-Alanine | several | - | CNDP1 or CNDP2 | -
Hydrolysis of Glycylycine for Uptake | H2O + Glycyl-Glycine <-> 2 Glycine | several | - | CNDP1 or CNDP2 | -
Hydrolysis of Glycylsarcosine for Uptake | H2O + Glycylsarcosine <-> Glycine + Sarcosine | several | - | TPP1 | -
Hydrolysis of Glycylproline | H2O + L-Prolinylglycine <-> Glycine + L-Proline | several | - | PEPD | -
Hydrolysis of Leucylglycine | H2O + Leucyl-Glycine <-> Glycine + L-Leucine | several | 3.4.11.1 | - | -
Hydrolysis of Glycylleucine | H2O + Glycylleucine <-> Glycine + L-Leucine | several | 3.4.11.2 | DPEP1 or CNDP2 | -
Hydrolysis of Prolylglycine | H2O + Glycylproline <-> Glycine + L-Proline | several | 3.4.13.18 | PEPD | -
Hydrolysis of Leucylleucine | H2O + Leucylleucine <-> 2 L-Leucine | several | 3.4.13 | LAP3 | -
Hydrolysis of Cholesterol Ester by Cholesterol Esterase | H2O + Cholesterol Ester [hs] -> H+ + R Total + Cholesterol | several | 3.1.1.13 | LIPA | -
Phosphopantetheine Adenylyltransferase, Extracellular | H+ + ATP + Pantetheine 4-Phosphate <-> Diphosphate + Dephospho Coenzyme A | several | 2.7.7.3 | - | -
Glycine Synthase (Ec 2.1.2.10) | Ammonium + NADH + CO2 + 5,10-Methylenetetrahydrofolate -> NAD+ + Glycine + 5,6,7,8-Tetrahydrofolate | several | - | AMT | -
Formation of Glycerol-3-Phosphate | Glycerol 2-Phosphate <-> Glycerol 3-Phosphate | several | - | - | -
Formation of Prostaglandin I2 | Prostaglandin I2 <-> 15-Keto-Prostaglandin F2A | several | - | - | -
Lipoprotein Lipase | VLDL (Very Low-Density Lipoprotein) -> 10385 Triglyceride [hs] + VLDL-Remnant (Very Low-Density Lipoprotein) | several | - | MGLL or ABHD12 or SDC1 or HSPG2 or ABHD6 or LPL or GPIHBP1 | -
Lipoprotein Lipase | H2O + Triglyceride [hs] -> 1,2-Diacylglycerol-VLDL-Pool + Fatty-Acid-VLDL-Pool | several | - | LPL | -
Lipoprotein Lipase | H2O + 1,2-Diacylglycerol-VLDL-Pool -> Fatty-Acid-VLDL-Pool + 1-Acylglycerol-VLDL-Pool | several | - | LPL | -
HMR 0015 | Nefa-Blood-Pool-In -> 0.0017 Adrenic Acid + 0.0137 Arachidonate + 0.0011 Arachidic Acid + 0.0019 Docosapentaenoic Acid + 0.0046 Cervonic Acid, C22:6 N-3 + 0.0001 (4Z,7Z,10Z,13Z,16Z)-Docosa-4,7,10,13,16-Pentaenoic Acid + 0.0025 Dihomo-Gamma-Linolenate + 0.0001 Omega-3-Arachidonic Acid + 0.0001 (9E)-Octadecenoic Acid + 0.2949 Hexadecanoate (N-C16:0) + 0.0686 Hexadecenoate (N-C16:1) + 0.0005 Cerotic Acid + 0.0056 Margaric Acid + 0.0012 Lignocerate + 0.0001 Linoelaidic Acid (All Trans C18:2) + 0.071 Linoleate + 0.0005 Alpha-Linolenate + 0.0048 Gamma-Linolenate + 0.0003 Nervonic Acid + 0.1031 Octadecanoate (N-C18:0) + 0.3746 Octadecenoate (N-C18:1) + 0.003 Pentadecanoic Acid + 0.0001 Stearidonic Acid C18:4, N-3 + 0.0001 6Z,9Z,12Z,15Z,18Z,21Z-Tetracosahexaenoic Acid + 0.0001 9Z,12Z,15Z,18Z,21Z-Tetracosapentaenoic Acid + 0.0001 6Z,9Z,12Z,15Z,18Z-Tetracosapentaenoic Acid + 0.0001 9Z,12Z,15Z,18Z-Tetracosatetraenoic Acid + 0.002 Timnodonic Acid C20:5, N-3 + 0.0283 Tetradecanoic Acid + 0.0001 Vaccenic Acid + 0.0034 Dodecanoic Acid + 0.0001 9E-Tetradecenoic Acid (N-C14:1) + 0.0007 Docosanoic Acid + 0.0001 11-Cis-Eicosenoate + 0.0002 13-Docosenoate + 0.0048 10Z-Heptadecenoic Acid + 0.0016 11Z,14Z-Eicosadienoic Acid + 0.0016 11Z,14Z,17Z-Eicosatrienoic Acid + 0.0001 13Z-Eicosenoic Acid + 0.0001 13Z-Octadecenoic Acid + 0.0001 13Z,16Z-Docosadienoic Acid + 0.0001 7Z-Octadecenoic Acid + 0.0001 7Z-Tetradecenoic Acid + 0.0001 10Z,13Z,16Z,19Z-Docosatetraenoic Acid + 0.0001 10Z,13Z,16Z-Docosatriynoic Acid + 0.0001 12Z,15Z,18Z,21Z-Tetracosatetraenoic Acid + 0.0001 13Z,16Z,19Z-Docosatrienoic Acid + 0.0001 7Z-Hexadecenoic Acid + 0.0001 8Z,11Z-Eicosadienoic Acid + 0.0001 9Z-Eicosenoic Acid + 0.0001 9Z-Heptadecenoic Acid + 0.0001 11Z-Docosenoic Acid + 0.0001 Heneicosanoic Acid + 0.0005 5Z,8Z,11Z-Eicosatrienoic Acid + 0.0001 Nonadecanoic Acid + 0.0001 5Z-Tetradecenoic Acid + 0.0002 Tricosanoic Acid + 0.0001 Tridecanoic Acid + 0.0001 17Z-Hexacosenoic Acid | several | - | - | -
HMR 0016 | 0.0008 Adrenic Acid + 0.0051 Arachidonate + 0.0009 Arachidic Acid + 0.0009 Docosapentaenoic Acid + 0.0012 Cervonic Acid, C22:6 N-3 + 0.0001 (4Z,7Z,10Z,13Z,16Z)-Docosa-4,7,10,13,16-Pentaenoic Acid + 0.0021 Dihomo-Gamma-Linolenate + 0.0004 Omega-3-Arachidonic Acid + 0.0001 (9E)-Octadecenoic Acid + 0.2478 Hexadecanoate (N-C16:0) + 0.0395 Hexadecenoate (N-C16:1) + 0.0001 Cerotic Acid + 0.0001 Margaric Acid + 0.0001 Lignocerate + 0.0001 Linoelaidic Acid (All Trans C18:2) + 0.1573 Linoleate + 0.0073 Alpha-Linolenate + 0.0005 Gamma-Linolenate + 0.0001 Nervonic Acid + 0.0613 Octadecanoate (N-C18:0) + 0.383 Octadecenoate (N-C18:1) + 0.0039 Pentadecanoic Acid + 0.0001 Stearidonic Acid C18:4, N-3 + 0.0001 6Z,9Z,12Z,15Z,18Z,21Z-Tetracosahexaenoic Acid + 0.0001 9Z,12Z,15Z,18Z,21Z-Tetracosapentaenoic Acid + 0.0001 6Z,9Z,12Z,15Z,18Z-Tetracosapentaenoic Acid + 0.0001 9Z,12Z,15Z,18Z-Tetracosatetraenoic Acid + 0.0009 Timnodonic Acid C20:5, N-3 + 0.035 Tetradecanoic Acid + 0.0204 Vaccenic Acid + 0.0061 Dodecanoic Acid + 0.0023 9E-Tetradecenoic Acid (N-C14:1) + 0.0002 Docosanoic Acid + 0.0046 11-Cis-Eicosenoate + 0.0002 13-Docosenoate + 0.0001 10Z-Heptadecenoic Acid + 0.0023 11Z,14Z-Eicosadienoic Acid + 0.0003 11Z,14Z,17Z-Eicosatrienoic Acid + 0.0002 13Z-Eicosenoic Acid + 0.003 13Z-Octadecenoic Acid + 0.0001 13Z,16Z-Docosadienoic Acid + 0.0001 7Z-Octadecenoic Acid + 0.0004 7Z-Tetradecenoic Acid + 0.0001 10Z,13Z,16Z,19Z-Docosatetraenoic Acid + 0.0001 10Z,13Z,16Z-Docosatriynoic Acid + 0.0001 12Z,15Z,18Z,21Z-Tetracosatetraenoic Acid + 0.0001 13Z,16Z,19Z-Docosatrienoic Acid + 0.0045 7Z-Hexadecenoic Acid + 0.0002 8Z,11Z-Eicosadienoic Acid + 0.001 9Z-Eicosenoic Acid + 0.0037 9Z-Heptadecenoic Acid + 0.0001 11Z-Docosenoic Acid + 0.0001 Heneicosanoic Acid + 0.0001 5Z,8Z,11Z-Eicosatrienoic Acid + 0.0001 Nonadecanoic Acid + 0.0001 5Z-Tetradecenoic Acid + 0.0001 Tricosanoic Acid + 0.0001 Tridecanoic Acid + 0.0001 17Z-Hexacosenoic Acid -> Nefa-Blood-Pool-Out | several | - | - | -
HMR 0017 | Smcfa-Blood-Pool -> 0.125 Butyrate + 0.125 Octanoate (N-C8:0) + 0.125 Decanoate (N-C10:0) + 0.125 Nonanoic Acid + 0.125 Caproic Acid + 0.125 Heptylic Acid + 0.125 Undecylic Acid + 0.125 Valeric Acid | several | - | - | -
Boundary reactions, no compartment, both ways: 5Alpha-Cholest-7-En-3Beta-Ol.

Genes: CNDP1, CNDP2, TPP1, LAP3, PEPD, LIPA, AMT, DPEP1, MGLL, ABHD12, SDC1, HSPG2, ABHD6, LPL, GPIHBP1

Subsystem: Transport, extracellular